One subsystem of AGORA 1.03 Ruminococcus torques L2-14, a genome-scale metabolic model of Ruminococcus torques L2-14: 3 reactions and 2 genes.

reaction | equation | compartment | EC | gene rule | PMID
Guanine Phosphoribosyltransferase | Guanine + 5-Phospho-alpha-D-ribose 1-diphosphate → GMP + Diphosphate | cytosol | 2.4.2.22, 2.4.2.7, 2.4.2.8 | 657313.3.peg.2907 | -
Hypoxanthine Phosphoribosyltransferase (Hypoxanthine) | Hypoxanthine + 5-Phospho-alpha-D-ribose 1-diphosphate → IMP + Diphosphate | cytosol | 2.4.2.8 | 657313.3.peg.2907 | -
uracil phosphoribosyltransferase | 5-Phospho-alpha-D-ribose 1-diphosphate + uracil → Diphosphate + UMP | cytosol | 2.4.2.9 | 657313.3.peg.2241 | -

Subsystem: Nucleotide salvage pathway